Pathway: Microbial metabolism in diverse environments - Psychrobacter sp. G (part 1 of 2)
KEGG pathway pso01120
Organism: Psychrobacter sp. G (Prokaryotes > Bacteria > other Gammaproteobacteria > Psychrobacter)
Derived from the reference map by orthology, which does not show that the pathway is active here.
Class: Pathway map

Benzoate degradation, benzoate => catechol / methylbenzoate => methylcatechol (module M00551, complete in this genome):
1) Benzoate <=> (1R,6S)-1,6-Dihydroxycyclohexa-2,4-diene-1-carboxylate. Benzoate + NADH + H+ + Oxygen <=> (1R,6S)-1,6-Dihydroxycyclohexa-2,4-diene-1-carboxylate + NAD+ (R05621, EC 1.14.12.10). Catalysed by benzoate/toluate 1,2-dioxygenase subunit alpha: PSYCG_06680; benzoate/toluate 1,2-dioxygenase subunit beta: PSYCG_06675; benzoate/toluate 1,2-dioxygenase reductase component: PSYCG_06670.
2) (1R,6S)-1,6-Dihydroxycyclohexa-2,4-diene-1-carboxylate <=> Catechol. (1R,6S)-1,6-Dihydroxycyclohexa-2,4-diene-1-carboxylate + NAD+ <=> Catechol + NADH + CO2 + H+ (R00813, EC 1.3.1.25). Catalysed by dihydroxycyclohexadiene carboxylate dehydrogenase: benD (PSYCG_06665).
3) New starting compound: Toluate <=> cis-1,2-Dihydroxy-4-methylcyclohexa-3,5-diene-1-carboxylate. Toluate + Oxygen + NADH + H+ <=> cis-1,2-Dihydroxy-4-methylcyclohexa-3,5-diene-1-carboxylate + NAD+ (R05290, EC 1.14.12.-). Catalysed by benzoate/toluate 1,2-dioxygenase subunit alpha: PSYCG_06680; benzoate/toluate 1,2-dioxygenase subunit beta: PSYCG_06675; benzoate/toluate 1,2-dioxygenase reductase component: PSYCG_06670.
4) cis-1,2-Dihydroxy-4-methylcyclohexa-3,5-diene-1-carboxylate <=> 4-Methylcatechol. cis-1,2-Dihydroxy-4-methylcyclohexa-3,5-diene-1-carboxylate + NAD+ <=> 4-Methylcatechol + CO2 + NADH + H+ (R05292, EC 1.3.1.67). Catalysed by dihydroxycyclohexadiene carboxylate dehydrogenase: benD.
5) New starting compound: o-Toluate <=> 1,2-Dihydroxy-6-methylcyclohexa-3,5-dienecarboxylate. o-Toluate + Oxygen + NADH + H+ <=> 1,2-Dihydroxy-6-methylcyclohexa-3,5-dienecarboxylate + NAD+ (R05428, EC 1.14.12.-). Catalysed by benzoate/toluate 1,2-dioxygenase subunit alpha: PSYCG_06680; benzoate/toluate 1,2-dioxygenase subunit beta: PSYCG_06675; benzoate/toluate 1,2-dioxygenase reductase component: PSYCG_06670.
6) 1,2-Dihydroxy-6-methylcyclohexa-3,5-dienecarboxylate <=> 2,3-Dihydroxytoluene. 1,2-Dihydroxy-6-methylcyclohexa-3,5-dienecarboxylate + NAD+ <=> 2,3-Dihydroxytoluene + NADH + CO2 + H+ (R05314, EC 1.3.1.68). Catalysed by dihydroxycyclohexadiene carboxylate dehydrogenase: benD.
7) New starting compound: m-Methylbenzoate <=> 1,6-Dihydroxy-5-methylcyclohexa-2,4-dienecarboxylate. m-Methylbenzoate + NADH + Oxygen + H+ <=> 1,6-Dihydroxy-5-methylcyclohexa-2,4-dienecarboxylate + NAD+ (R05665, EC 1.14.12.-). Catalysed by benzoate/toluate 1,2-dioxygenase subunit alpha: PSYCG_06680; benzoate/toluate 1,2-dioxygenase subunit beta: PSYCG_06675; benzoate/toluate 1,2-dioxygenase reductase component: PSYCG_06670.
8) 1,6-Dihydroxy-5-methylcyclohexa-2,4-dienecarboxylate <=> 2,3-Dihydroxytoluene. 1,6-Dihydroxy-5-methylcyclohexa-2,4-dienecarboxylate + NAD+ <=> 2,3-Dihydroxytoluene + CO2 + NADH + H+ (R05309, EC 1.3.1.-). Catalysed by dihydroxycyclohexadiene carboxylate dehydrogenase: benD.

Methylcitrate cycle (module M00982, complete in this genome):
1) Oxaloacetate + Propanoyl-CoA <=> 2-Methylcitrate. 2-Methylcitrate + CoA <=> Propanoyl-CoA + Oxaloacetate + H2O (R00931, EC 2.3.3.5). Catalysed by 2-methylcitrate synthase: PSYCG_06890.
2) 2-Methylcitrate <=> 2-Methyl-trans-aconitate. 2-Methylcitrate <=> 2-Methyl-trans-aconitate + H2O (R11263, EC 4.2.1.117). Catalysed by 2-methylcitrate dehydratase (2-methyl-trans-aconitate forming): PSYCG_06885.
3) 2-Methyl-trans-aconitate <=> (Z)-But-2-ene-1,2,3-tricarboxylate (R11264, EC 5.3.3.-). Catalysed by 2-methylaconitate isomerase: PSYCG_06870.
  Alternative to steps 2-3: 2-Methylcitrate <=> (Z)-But-2-ene-1,2,3-tricarboxylate. 2-Methylcitrate <=> (Z)-But-2-ene-1,2,3-tricarboxylate + H2O (R04424, EC 4.2.1.79). Catalysed by 2-methylcitrate dehydratase: prpD (PSYCG_06855).
4) (Z)-But-2-ene-1,2,3-tricarboxylate <=> (2S,3R)-3-Hydroxybutane-1,2,3-tricarboxylate. (2S,3R)-3-Hydroxybutane-1,2,3-tricarboxylate <=> (Z)-But-2-ene-1,2,3-tricarboxylate + H2O (R04425, EC 4.2.1.99). Catalysed by aconitate hydratase 2 / 2-methylisocitrate dehydratase: PSYCG_04240; aconitate hydratase A / 2-methylisocitrate dehydratase: PSYCG_12830.
5) (2S,3R)-3-Hydroxybutane-1,2,3-tricarboxylate <=> Succinate. (2S,3R)-3-Hydroxybutane-1,2,3-tricarboxylate <=> Pyruvate + Succinate (R00409, EC 4.1.3.30). Catalysed by isocitrate/methylisocitrate lyase: PSYCG_10140; methylisocitrate lyase: prpB (PSYCG_06895).
6) Succinate <=> Fumarate. Quinone + Succinate <=> Hydroquinone + Fumarate (R02164, EC 1.3.5.1). Catalysed by succinate dehydrogenase flavoprotein subunit: sdhA (PSYCG_00750); succinate dehydrogenase iron-sulfur subunit: sdhB (PSYCG_00755); succinate dehydrogenase cytochrome b subunit: PSYCG_00740; succinate dehydrogenase membrane anchor subunit: PSYCG_00745.
7) Fumarate <=> (S)-Malate. (S)-Malate <=> Fumarate + H2O (R01082, EC 4.2.1.2). Catalysed by fumarate hydratase, class II: fumC (PSYCG_10320).
8) (S)-Malate <=> Oxaloacetate. (S)-Malate + NAD+ <=> Oxaloacetate + NADH + H+ (R00342, EC 1.1.1.37). Catalysed by malate dehydrogenase: PSYCG_11080.

Pentose phosphate pathway, non-oxidative phase, fructose-6P => ribose-5P (module M00007, complete in this genome):
1) D-Fructose 6-phosphate + D-Glyceraldehyde 3-phosphate <=> D-Erythrose 4-phosphate + D-Xylulose 5-phosphate (R01067, EC 2.2.1.1). Catalysed by transketolase: PSYCG_10075.
2) D-Erythrose 4-phosphate + D-Fructose 6-phosphate <=> Sedoheptulose 7-phosphate + D-Glyceraldehyde 3-phosphate. Sedoheptulose 7-phosphate + D-Glyceraldehyde 3-phosphate <=> D-Erythrose 4-phosphate + D-Fructose 6-phosphate (R08575, EC 2.2.1.2). Catalysed by transaldolase: PSYCG_06305.
3) Sedoheptulose 7-phosphate + D-Glyceraldehyde 3-phosphate <=> D-Ribose 5-phosphate + D-Xylulose 5-phosphate (R01641, EC 2.2.1.1). Catalysed by transketolase: PSYCG_10075.
4) D-Xylulose 5-phosphate <=> D-Ribulose 5-phosphate. D-Ribulose 5-phosphate <=> D-Xylulose 5-phosphate (R01529, EC 5.1.3.1). Catalysed by ribulose-phosphate 3-epimerase: PSYCG_10825.
5) D-Ribulose 5-phosphate <=> D-Ribose 5-phosphate. D-Ribose 5-phosphate <=> D-Ribulose 5-phosphate (R01056, EC 5.3.1.6). Catalysed by ribose 5-phosphate isomerase A: PSYCG_07660.

Catechol ortho-cleavage, catechol => 3-oxoadipate (module M00568, complete in this genome):
1) Catechol <=> cis,cis-Muconate. Catechol + Oxygen <=> cis,cis-Muconate (R00817, EC 1.13.11.1). Catalysed by catechol 1,2-dioxygenase: PSYCG_06685.
2) cis,cis-Muconate <=> (S)-5-Oxo-2,5-dihydrofuran-2-acetate (R06989, EC 5.5.1.1). Catalysed by muconate cycloisomerase: PSYCG_06695.
3) (S)-5-Oxo-2,5-dihydrofuran-2-acetate <=> 2-Oxo-2,3-dihydrofuran-5-acetate (R06990, EC 5.3.3.4). Catalysed by muconolactone D-isomerase: PSYCG_06690.
4) 2-Oxo-2,3-dihydrofuran-5-acetate <=> 3-Oxoadipate. 2-Oxo-2,3-dihydrofuran-5-acetate + H2O <=> 3-Oxoadipate (R02991, EC 3.1.1.24). Catalysed by 3-oxoadipate enol-lactonase: PSYCG_04255, PSYCG_06640.

Phosphate acetyltransferase-acetate kinase pathway, acetyl-CoA => acetate (module M00579, complete in this genome):
1) Acetyl-CoA <=> Acetyl phosphate. Acetyl-CoA + Orthophosphate <=> CoA + Acetyl phosphate (R00230, EC 2.3.1.8). Catalysed by phosphate acetyltransferase: PSYCG_01305.
2) Acetyl phosphate <=> Acetate. ATP + Acetate <=> ADP + Acetyl phosphate (R00315, EC 2.7.2.1). Catalysed by acetate kinase: PSYCG_01310.

Reductive pentose phosphate cycle (Calvin cycle) (module M00165, partly present):
1) CO2 + D-Ribulose 1,5-bisphosphate <=> 3-Phospho-D-glycerate. Reaction R00024. No gene is listed for this step.
2) 3-Phospho-D-glycerate <=> 3-Phospho-D-glyceroyl phosphate. ATP + 3-Phospho-D-glycerate <=> ADP + 3-Phospho-D-glyceroyl phosphate (R01512, EC 2.7.2.3). Catalysed by phosphoglycerate kinase: PSYCG_03700.
3) 3-Phospho-D-glyceroyl phosphate <=> D-Glyceraldehyde 3-phosphate. D-Glyceraldehyde 3-phosphate + Orthophosphate + NAD+ <=> 3-Phospho-D-glyceroyl phosphate + NADH + H+ (R01061, EC 1.2.1.12). Catalysed by glyceraldehyde 3-phosphate dehydrogenase (phosphorylating): PSYCG_08680, PSYCG_10040.
4) D-Glyceraldehyde 3-phosphate <=> Glycerone phosphate (R01015, EC 5.3.1.1). Catalysed by triosephosphate isomerase (TIM): PSYCG_00535.
5) D-Glyceraldehyde 3-phosphate + Glycerone phosphate <=> D-Fructose 1,6-bisphosphate. D-Fructose 1,6-bisphosphate <=> Glycerone phosphate + D-Glyceraldehyde 3-phosphate (R01068, EC 4.1.2.13). Catalysed by fructose-bisphosphate aldolase, class I: PSYCG_00665; fructose-bisphosphate aldolase, class II: PSYCG_03710.
6) D-Fructose 1,6-bisphosphate <=> D-Fructose 6-phosphate. D-Fructose 1,6-bisphosphate + H2O <=> D-Fructose 6-phosphate + Orthophosphate (R00762, EC 3.1.3.11). Catalysed by fructose-1,6-bisphosphatase I: PSYCG_02950.
7) D-Fructose 6-phosphate + D-Glyceraldehyde 3-phosphate <=> D-Erythrose 4-phosphate + D-Xylulose 5-phosphate. Reaction R01067 (PSYCG_10075), as in step 1 of module M00007.
8) D-Erythrose 4-phosphate + Glycerone phosphate <=> Sedoheptulose 1,7-bisphosphate. Sedoheptulose 1,7-bisphosphate <=> Glycerone phosphate + D-Erythrose 4-phosphate (R01829, EC 4.1.2.13). Catalysed by fructose-bisphosphate aldolase, class I: PSYCG_00665; fructose-bisphosphate aldolase, class II: PSYCG_03710.
9) From the product of step 7: D-Erythrose 4-phosphate + D-Fructose 6-phosphate <=> Sedoheptulose 7-phosphate + D-Glyceraldehyde 3-phosphate. Reaction R08575 (PSYCG_06305), as in step 2 of module M00007.
10) From the product of step 8: Sedoheptulose 1,7-bisphosphate <=> Sedoheptulose 7-phosphate. Reaction R01845. No gene is listed for this step.
11) Sedoheptulose 7-phosphate + D-Glyceraldehyde 3-phosphate <=> D-Ribose 5-phosphate + D-Xylulose 5-phosphate. Reaction R01641 (PSYCG_10075), as in step 3 of module M00007.
12) D-Ribose 5-phosphate <=> D-Ribulose 5-phosphate. Reaction R01056 (PSYCG_07660), as in step 5 of module M00007.
13) From the product of step 11: D-Xylulose 5-phosphate <=> D-Ribulose 5-phosphate. Reaction R01529 (PSYCG_10825), as in step 4 of module M00007.
14) D-Ribulose 5-phosphate <=> D-Ribulose 1,5-bisphosphate. Reaction R01523. No gene is listed for this step.

Reductive citrate cycle (Arnon-Buchanan cycle) (module M00173, partly present):
1) Acetyl-CoA <=> Pyruvate. Reaction R01196 or R10866. No gene is listed for this step.
2) Pyruvate <=> Phosphoenolpyruvate. ATP + Pyruvate + H2O <=> AMP + Phosphoenolpyruvate + Orthophosphate (R00199, EC 2.7.9.2). Catalysed by pyruvate, water dikinase: PSYCG_05415.
3) Phosphoenolpyruvate <=> Oxaloacetate. Orthophosphate + Oxaloacetate <=> H2O + Phosphoenolpyruvate + CO2 (R00345, EC 4.1.1.31). Catalysed by phosphoenolpyruvate carboxylase: PSYCG_09695.
4) Oxaloacetate <=> (S)-Malate. Reaction R00342 (PSYCG_11080), as in step 8 of module M00982.
5) (S)-Malate <=> Fumarate. Reaction R01082 (fumC), as in step 7 of module M00982.
6) Fumarate <=> Succinate. Reaction R02164 (sdhA, sdhB, PSYCG_00740, PSYCG_00745), as in step 6 of module M00982.
7) Succinate <=> Succinyl-CoA. ATP + Succinate + CoA <=> ADP + Orthophosphate + Succinyl-CoA (R00405, EC 6.2.1.5). Catalysed by succinyl-CoA synthetase alpha subunit: PSYCG_00780; succinyl-CoA synthetase beta subunit: sucC (PSYCG_00775).
8) Succinyl-CoA <=> 2-Oxoglutarate. Reaction R01197. No gene is listed for this step.
9) 2-Oxoglutarate <=> Isocitrate. Isocitrate + NADP+ <=> 2-Oxoglutarate + CO2 + NADPH + H+ (R00267, EC 1.1.1.42). Catalysed by isocitrate dehydrogenase: PSYCG_01820, PSYCG_01825.
10) Isocitrate <=> cis-Aconitate. Isocitrate <=> cis-Aconitate + H2O (R01900, EC 4.2.1.3). Catalysed by aconitate hydratase 2 / 2-methylisocitrate dehydratase: PSYCG_04240; aconitate hydratase A / 2-methylisocitrate dehydratase: PSYCG_12830.
11) cis-Aconitate <=> Citrate. Citrate <=> cis-Aconitate + H2O (R01325, EC 4.2.1.3). Catalysed by aconitate hydratase 2 / 2-methylisocitrate dehydratase: PSYCG_04240; aconitate hydratase A / 2-methylisocitrate dehydratase: PSYCG_12830.
12) Citrate <=> (3S)-Citryl-CoA. Reaction R01322. No gene is listed for this step.
13) (3S)-Citryl-CoA <=> Oxaloacetate + Acetyl-CoA. Reaction R00354. No gene is listed for this step.

Formaldehyde assimilation, serine pathway (module M00346, partly present):
1) Glycine <=> L-Serine. 5,10-Methylenetetrahydrofolate + Glycine + H2O <=> Tetrahydrofolate + L-Serine (R00945, EC 2.1.2.1). Catalysed by glycine hydroxymethyltransferase: PSYCG_01840.
2) L-Serine <=> Hydroxypyruvate. L-Serine + Glyoxylate <=> Hydroxypyruvate + Glycine (R00588, EC 2.6.1.45). Catalysed by alanine-glyoxylate transaminase / serine-glyoxylate transaminase / serine-pyruvate transaminase: PSYCG_05145.
3) Hydroxypyruvate <=> D-Glycerate. D-Glycerate + NAD+ <=> Hydroxypyruvate + NADH + H+ (R01388, EC 1.1.1.29). Catalysed by glycerate dehydrogenase: PSYCG_12375.
4) D-Glycerate <=> 2-Phospho-D-glycerate. D-Glycerate + ATP <=> 2-Phospho-D-glycerate + ADP (R08572, EC 2.7.1.165). Catalysed by glycerate 2-kinase: PSYCG_05365.
5) 2-Phospho-D-glycerate <=> Phosphoenolpyruvate. 2-Phospho-D-glycerate <=> Phosphoenolpyruvate + H2O (R00658, EC 4.2.1.11). Catalysed by enolase 1/2/3: eno (PSYCG_10195).
6) Phosphoenolpyruvate <=> Oxaloacetate. Reaction R00345 (PSYCG_09695), as in step 3 of module M00173.
7) Oxaloacetate <=> (S)-Malate. Reaction R00342 (PSYCG_11080), as in step 8 of module M00982.
8) (S)-Malate <=> L-Malyl-CoA. Reaction R01256. No gene is listed for this step.
9) L-Malyl-CoA <=> Glyoxylate. Reaction R00473. No gene is listed for this step.
10) Glyoxylate <=> Glycine. Reaction R00588 (PSYCG_05145), as in step 2 of module M00346.

Pentose phosphate pathway (Pentose phosphate cycle) (module M00004, partly present):
1) beta-D-Glucose 6-phosphate <=> D-Glucono-1,5-lactone 6-phosphate. Reaction R02736 or R10907. No gene is listed for this step.
2) D-Glucono-1,5-lactone 6-phosphate <=> 6-Phospho-D-gluconate. Reaction R02035. No gene is listed for this step.
3) 6-Phospho-D-gluconate <=> D-Ribulose 5-phosphate. Reaction R01528 or R10221. No gene is listed for this step.
4) D-Ribulose 5-phosphate <=> D-Xylulose 5-phosphate. Reaction R01529 (PSYCG_10825), as in step 4 of module M00007.
5) From the product of step 3: D-Ribulose 5-phosphate <=> D-Ribose 5-phosphate. Reaction R01056 (PSYCG_07660), as in step 5 of module M00007.
6) D-Ribose 5-phosphate + D-Xylulose 5-phosphate <=> Sedoheptulose 7-phosphate + D-Glyceraldehyde 3-phosphate. Reaction R01641 (PSYCG_10075), as in step 3 of module M00007.
7) Sedoheptulose 7-phosphate + D-Glyceraldehyde 3-phosphate <=> D-Erythrose 4-phosphate + D-Fructose 6-phosphate. Reaction R08575 (PSYCG_06305), as in step 2 of module M00007.
8) D-Erythrose 4-phosphate + D-Xylulose 5-phosphate <=> D-Fructose 6-phosphate + D-Glyceraldehyde 3-phosphate. Reaction R01067 (PSYCG_10075), as in step 1 of module M00007.
9) D-Fructose 6-phosphate <=> alpha-D-Glucose 6-phosphate. alpha-D-Glucose 6-phosphate <=> D-Fructose 6-phosphate (R13199, EC 5.3.1.9). Catalysed by glucose-6-phosphate isomerase: PSYCG_00795.
10) alpha-D-Glucose 6-phosphate <=> beta-D-Glucose 6-phosphate (R02739, EC 5.3.1.9). Catalysed by glucose-6-phosphate isomerase: PSYCG_00795.

Lysine degradation, bacteria, L-lysine => D-lysine => succinate (module M00960, partly present):
1) L-Lysine <=> D-Lysine (R00460, EC 5.1.1.10). Catalysed by amino-acid racemase: PSYCG_00290.
2) D-Lysine <=> 6-Amino-2-oxohexanoate (R13034). Catalysed by D-lysine oxidase: PSYCG_04995, PSYCG_05335.
3) 6-Amino-2-oxohexanoate => Delta1-Piperideine-2-carboxylate. 6-Amino-2-oxohexanoate <=> Delta1-Piperideine-2-carboxylate + H2O (R04175). Non-enzymatic.
4) Delta1-Piperideine-2-carboxylate <=> L-Pipecolate. Reaction R02203. No gene is listed for this step.
5) L-Pipecolate <=> (S)-2,3,4,5-Tetrahydropyridine-2-carboxylate. (S)-2,3,4,5-Tetrahydropyridine-2-carboxylate <=> L-Pipecolate (R08414). Catalysed by L-pipecolate oxidase: PSYCG_04980.
6) (S)-2,3,4,5-Tetrahydropyridine-2-carboxylate => L-2-Aminoadipate 6-semialdehyde. Reaction R02317. No gene is listed for this step.
7) L-2-Aminoadipate 6-semialdehyde <=> L-2-Aminoadipate (R13037). Catalysed by L-aminoadipate-semialdehyde dehydrogenase: PSYCG_04970.
8) L-2-Aminoadipate <=> 2-Oxoadipate. L-2-Aminoadipate + 2-Oxoglutarate <=> 2-Oxoadipate + L-Glutamate (R01939, EC 2.6.1.39). Catalysed by 2-aminoadipate transaminase: PSYCG_04960.
9) 2-Oxoadipate <=> (R)-2-Hydroxyglutarate. 2-Oxoadipate + Oxygen <=> (R)-2-Hydroxyglutarate + CO2 (R13011, EC 1.13.11.93). Catalysed by 2-oxoadipate dioxygenase/decarboxylase: PSYCG_04965.
10) (R)-2-Hydroxyglutarate <=> 2-Oxoglutarate. Reaction R13036. No gene is listed for this step.
11) 2-Oxoglutarate <=> Succinate. Reaction R12216. No gene is listed for this step.

Assimilatory nitrate reduction, nitrate => ammonia (module M00531, partly present):
1) Nitrate <=> Nitrite. Nitrite + Acceptor + H2O <=> Nitrate + Reduced acceptor (R00798, EC 1.7.99.-). Catalysed by assimilatory nitrate reductase catalytic subunit: PSYCG_06955.
2) Nitrite <=> Ammonia. Ammonia + 3 NAD+ + 2 H2O <=> Nitrite + 3 NADH + 3 H+ (R00787, EC 1.7.1.15, 1.7.1.4). Catalysed by nitrite reductase (NADH) large subunit: PSYCG_06935; nitrite reductase (NADH) small subunit: PSYCG_06930; nitrite reductase [NAD(P)H] large subunit: PSYCG_06950. Alternatively: Ammonia + 3 NADP+ + 2 H2O <=> Nitrite + 3 NADPH + 3 H+ (R00789, EC 1.7.1.4). Catalysed by nitrite reductase [NAD(P)H] large subunit: PSYCG_06950.

Dimethylsulfoniopropionate (DMSP) degradation, demethylation pathway, DMSP => methanethiol (module M00990, partly present):
1) S,S-Dimethyl-beta-propiothetin <=> 3-(Methylthio)propanoate. Reaction R10333. No gene is listed for this step.
2) 3-(Methylthio)propanoate <=> 3-(Methylthio)propanoyl-CoA. ATP + 3-(Methylthio)propanoate + CoA <=> AMP + Diphosphate + 3-(Methylthio)propanoyl-CoA (R10820, EC 6.2.1.44). Catalysed by 3-(methylthio)propionyl---CoA ligase: PSYCG_01195.
3) 3-(Methylthio)propanoyl-CoA <=> 3-(Methylthio)acryloyl-CoA. 3-(Methylthio)propanoyl-CoA + Acceptor <=> 3-(Methylthio)acryloyl-CoA + Reduced acceptor (R11130, EC 1.3.99.41). Catalysed by 3-(methylsulfanyl)propanoyl-CoA dehydrogenase: PSYCG_00945, PSYCG_07605, PSYCG_07610.
4) 3-(Methylthio)acryloyl-CoA <=> Methanethiol + Acetaldehyde. Reaction R10936. No gene is listed for this step.

Further reactions:
  Acetyl-CoA <=> Malonyl-CoA. ATP + Acetyl-CoA + HCO3- <=> ADP + Orthophosphate + Malonyl-CoA (R00742, EC 6.4.1.2). Catalysed by acetyl-CoA carboxylase, biotin carboxylase subunit: PSYCG_06100; acetyl-CoA carboxylase carboxyl transferase subunit alpha: PSYCG_01075; acetyl-CoA carboxylase carboxyl transferase subunit beta: PSYCG_02625; acetyl-CoA carboxylase biotin carboxyl carrier protein: PSYCG_06105.
  3-Hydroxypropionyl-CoA <=> Propenoyl-CoA. 3-Hydroxypropionyl-CoA <=> Propenoyl-CoA + H2O (R03045, EC 4.2.1.17). Catalysed by enoyl-CoA hydratase: PSYCG_06460; 3-hydroxyacyl-CoA dehydrogenase / enoyl-CoA hydratase / 3-hydroxybutyryl-CoA epimerase: PSYCG_08075; 3-hydroxyacyl-CoA dehydrogenase / enoyl-CoA hydratase / 3-hydroxybutyryl-CoA epimerase / enoyl-CoA isomerase: fadB (PSYCG_12030).
  Propenoyl-CoA <=> Propanoyl-CoA. Propanoyl-CoA + NADP+ <=> Propenoyl-CoA + NADPH + H+ (R00919, EC 1.3.1.-). Catalysed by acrylyl-CoA reductase (NADPH): PSYCG_00275, PSYCG_09495.
  Crotonoyl-CoA <=> (S)-3-Hydroxybutanoyl-CoA. (S)-3-Hydroxybutanoyl-CoA <=> Crotonoyl-CoA + H2O (R03026, EC 4.2.1.17). Catalysed by enoyl-CoA hydratase: PSYCG_06460; 3-hydroxyacyl-CoA dehydrogenase / enoyl-CoA hydratase / 3-hydroxybutyryl-CoA epimerase: PSYCG_08075; 3-hydroxyacyl-CoA dehydrogenase / enoyl-CoA hydratase / 3-hydroxybutyryl-CoA epimerase / enoyl-CoA isomerase: fadB.
  (S)-3-Hydroxybutanoyl-CoA <=> Acetoacetyl-CoA. (S)-3-Hydroxybutanoyl-CoA + NAD+ <=> Acetoacetyl-CoA + NADH + H+ (R01975, EC 1.1.1.35). Catalysed by 3-hydroxyacyl-CoA dehydrogenase / enoyl-CoA hydratase / 3-hydroxybutyryl-CoA epimerase: PSYCG_08075; 3-hydroxyacyl-CoA dehydrogenase / enoyl-CoA hydratase / 3-hydroxybutyryl-CoA epimerase / enoyl-CoA isomerase: fadB.
  Acetoacetyl-CoA <=> Acetyl-CoA. 2 Acetyl-CoA <=> CoA + Acetoacetyl-CoA (R00238, EC 2.3.1.16, 2.3.1.9). Catalysed by acetyl-CoA C-acetyltransferase: PSYCG_01625, PSYCG_05585, PSYCG_08070; acetyl-CoA acyltransferase: fadA (PSYCG_12025).
  Oxaloacetate + Acetyl-CoA <=> Citrate. Citrate + CoA <=> Acetyl-CoA + H2O + Oxaloacetate (R00351, EC 2.3.3.1, 2.3.3.5). Catalysed by citrate synthase: gltA (PSYCG_00735); 2-methylcitrate synthase: PSYCG_06890.
  Isocitrate <=> Oxalosuccinate. Isocitrate + NADP+ <=> Oxalosuccinate + NADPH + H+ (R01899, EC 1.1.1.42). Catalysed by isocitrate dehydrogenase: PSYCG_01820, PSYCG_01825.
  Oxalosuccinate <=> 2-Oxoglutarate. Oxalosuccinate <=> 2-Oxoglutarate + CO2 (R00268, EC 1.1.1.42). Catalysed by isocitrate dehydrogenase: PSYCG_01820, PSYCG_01825.
  2-Oxoglutarate <=> L-Glutamate. L-Glutamate + NADP+ + H2O <=> 2-Oxoglutarate + Ammonia + NADPH + H+ (R00248, EC 1.4.1.13, 1.4.1.4). Catalysed by glutamate dehydrogenase (NADP+): PSYCG_10525; glutamate synthase (NADPH) large chain: gltB (PSYCG_11715); glutamate synthase (NADPH) small chain: PSYCG_11710.
  5-Aminopentanoate <=> 5-Oxopentanoate. 5-Aminopentanoate + 2-Oxoglutarate <=> 5-Oxopentanoate + L-Glutamate (R02274, EC 2.6.1.48). Catalysed by 4-aminobutyrate aminotransferase / (S)-3-amino-2-methylpropionate transaminase / 5-aminovalerate transaminase: PSYCG_04580.
  5-Oxopentanoate <=> Glutarate. 5-Oxopentanoate + NAD+ + H2O <=> Glutarate + NADH + H+ (R02401, EC 1.2.1.20). Catalysed by succinate-semialdehyde dehydrogenase / glutarate-semialdehyde dehydrogenase: gabD (PSYCG_04575), PSYCG_04590, PSYCG_10130.
  Glutaryl-CoA <=> Crotonoyl-CoA. Glutaryl-CoA + Electron-transferring flavoprotein <=> Crotonoyl-CoA + Reduced electron-transferring flavoprotein + CO2 (R02488, EC 1.3.8.6). Catalysed by glutaryl-CoA dehydrogenase: PSYCG_04560.
  2-(1,2-Epoxy-1,2-dihydrophenyl)acetyl-CoA <=> 2-Oxepin-2(3H)-ylideneacetyl-CoA (R09837, EC 5.3.3.18). Catalysed by 2-(1,2-epoxy-1,2-dihydrophenyl)acetyl-CoA isomerase: PSYCG_04250.
  3-Oxo-5,6-dehydrosuberyl-CoA <=> 5-Carboxy-2-pentenoyl-CoA. 3-Oxo-5,6-dehydrosuberyl-CoA + CoA <=> 5-Carboxy-2-pentenoyl-CoA + Acetyl-CoA (R09839, EC 2.3.1.223). Catalysed by 2-(1,2-epoxy-1,2-dihydrophenyl)acetyl-CoA isomerase: PSYCG_04250.
  5-Carboxy-2-pentenoyl-CoA <=> (3S)-3-Hydroxyadipyl-CoA. 5-Carboxy-2-pentenoyl-CoA + H2O <=> (3S)-3-Hydroxyadipyl-CoA (R06942, EC 4.2.1.17). Catalysed by enoyl-CoA hydratase: PSYCG_06460; 3-hydroxyacyl-CoA dehydrogenase / enoyl-CoA hydratase / 3-hydroxybutyryl-CoA epimerase: PSYCG_08075; 3-hydroxyacyl-CoA dehydrogenase / enoyl-CoA hydratase / 3-hydroxybutyryl-CoA epimerase / enoyl-CoA isomerase: fadB.
  (3S)-3-Hydroxyadipyl-CoA <=> 3-Oxoadipyl-CoA. (3S)-3-Hydroxyadipyl-CoA + NAD+ <=> 3-Oxoadipyl-CoA + NADH + H+ (R06941, EC 1.1.1.157, 1.1.1.35). Catalysed by 3-hydroxybutyryl-CoA dehydrogenase: PSYCG_06465; 3-hydroxyacyl-CoA dehydrogenase / enoyl-CoA hydratase / 3-hydroxybutyryl-CoA epimerase: PSYCG_08075; 3-hydroxyacyl-CoA dehydrogenase / enoyl-CoA hydratase / 3-hydroxybutyryl-CoA epimerase / enoyl-CoA isomerase: fadB.
  3-Oxoadipyl-CoA <=> Succinyl-CoA. Succinyl-CoA + Acetyl-CoA <=> CoA + 3-Oxoadipyl-CoA (R00829, EC 2.3.1.16, 2.3.1.174). Catalysed by acetyl-CoA acyltransferase: fadA; 3-oxoadipyl-CoA thiolase: PSYCG_06645.
  Acetate <=> Acetyl-CoA. ATP + Acetate + CoA <=> AMP + Diphosphate + Acetyl-CoA (R00235, EC 6.2.1.1). Catalysed by acetyl-CoA synthetase: PSYCG_01240, PSYCG_04700.
  10-Formyltetrahydrofolate <=> 5,10-Methenyltetrahydrofolate. 5,10-Methenyltetrahydrofolate + H2O <=> 10-Formyltetrahydrofolate + H+ (R01655, EC 3.5.4.9). Catalysed by methylenetetrahydrofolate dehydrogenase (NADP+) / methenyltetrahydrofolate cyclohydrolase: PSYCG_03500.
  5,10-Methenyltetrahydrofolate <=> 5,10-Methylenetetrahydrofolate. 5,10-Methylenetetrahydrofolate + NADP+ <=> 5,10-Methenyltetrahydrofolate + NADPH (R01220, EC 1.5.1.5). Catalysed by methylenetetrahydrofolate dehydrogenase (NADP+) / methenyltetrahydrofolate cyclohydrolase: PSYCG_03500.
  5,10-Methylenetetrahydrofolate <=> 5-Methyltetrahydrofolate. 5-Methyltetrahydrofolate + NAD+ <=> 5,10-Methylenetetrahydrofolate + NADH + H+ (R07168, EC 1.5.1.54). Catalysed by methylenetetrahydrofolate reductase (NADH): PSYCG_07590.
  (2R)-3-Sulfolactate <=> 3-Sulfopyruvate. (2R)-3-Sulfolactate + NAD+ <=> 3-Sulfopyruvate + NADH + H+ (R07136, EC 1.1.1.37). Catalysed by malate dehydrogenase: PSYCG_11080.
  L-Aspartate <=> 4-Phospho-L-aspartate. ATP + L-Aspartate <=> ADP + 4-Phospho-L-aspartate (R00480, EC 2.7.2.4). Catalysed by aspartate kinase: PSYCG_08455.
  4-Phospho-L-aspartate <=> L-Aspartate 4-semialdehyde. L-Aspartate 4-semialdehyde + Orthophosphate + NADP+ <=> 4-Phospho-L-aspartate + NADPH + H+ (R02291, EC 1.2.1.11). Catalysed by aspartate-semialdehyde dehydrogenase: PSYCG_08780.
  5-Carboxymethyl-2-hydroxymuconate <=> 5-Carboxy-2-oxohept-3-enedioate (R04379, EC 5.3.3.10). Catalysed by 5-carboxymethyl-2-hydroxymuconate isomerase: PSYCG_00940.
  3-Oxopropanoate <=> Acetyl-CoA. 3-Oxopropanoate + CoA + NAD+ <=> Acetyl-CoA + CO2 + NADH + H+ (R00705, EC 1.2.1.18, 1.2.1.27). Catalysed by malonate-semialdehyde dehydrogenase (acetylating) / methylmalonate-semialdehyde dehydrogenase: PSYCG_07945.
  3-Oxopropanoate <=> Acetyl-CoA. 3-Oxopropanoate + CoA + NADP+ <=> Acetyl-CoA + CO2 + NADPH + H+ (R00706, EC 1.2.1.18). Catalysed by malonate-semialdehyde dehydrogenase (acetylating) / methylmalonate-semialdehyde dehydrogenase: PSYCG_07945.
  (S)-Malate <=> Pyruvate + CO2. (S)-Malate + NADP+ <=> Pyruvate + CO2 + NADPH + H+ (R00216, EC 1.1.1.40). Catalysed by malate dehydrogenase (oxaloacetate-decarboxylating)(NADP+): PSYCG_05230.
  Sulfate <=> Adenylyl sulfate. ATP + Sulfate <=> Diphosphate + Adenylyl sulfate (R00529, EC 2.7.7.4). Catalysed by sulfate adenylyltransferase: sat (PSYCG_07320).
  3'-Phosphoadenylyl sulfate <=> Sulfite. Thioredoxin + 3'-Phosphoadenylyl sulfate <=> Thioredoxin disulfide + Sulfite + Adenosine 3',5'-bisphosphate (R02021, EC 1.8.4.8). Catalysed by phosphoadenosine phosphosulfate reductase: PSYCG_07335.
  Sulfite <=> Hydrogen sulfide. Hydrogen sulfide + 3 NADP+ + 3 H2O <=> Sulfite + 3 NADPH + 3 H+ (R00858, EC 1.8.1.2). Catalysed by sulfite reductase (NADPH) hemoprotein beta-component: PSYCG_07325.
  Thiosulfate <=> Tetrathionate. 2 Thiosulfate + 2 Ferricytochrome c <=> Tetrathionate + 2 Ferrocytochrome c (R00029, EC 1.8.2.2). Catalysed by thiosulfate dehydrogenase: PSYCG_12075.
  Acetaldehyde <=> Acetate. Acetaldehyde + NAD+ + H2O <=> Acetate + NADH + H+ (R00710, EC 1.2.1.3). Catalysed by aldehyde dehydrogenase (NAD+): PSYCG_05320.
  Acetaldehyde <=> Acetate. Acetaldehyde + NADP+ + H2O <=> Acetate + NADPH + H+ (R00711, EC 1.2.1.-). Catalysed by aldehyde dehydrogenase: PSYCG_10050.
  Glycolate <=> Glyoxylate. Glycolate + Oxygen <=> Glyoxylate + Hydrogen peroxide (R00475, EC 1.1.3.15). Catalysed by glycolate dehydrogenase FAD-linked subunit: PSYCG_10275; glycolate dehydrogenase FAD-binding subunit: glcE (PSYCG_10280); glycolate dehydrogenase iron-sulfur subunit: glcF (PSYCG_10285).
  Glycolate <=> Glyoxylate. Glycolate + Acceptor <=> Glyoxylate + Reduced acceptor (R00476, EC 1.1.99.14). Catalysed by glycolate dehydrogenase FAD-linked subunit: PSYCG_10275; glycolate dehydrogenase FAD-binding subunit: glcE; glycolate dehydrogenase iron-sulfur subunit: glcF.
  Glycolate <=> Glyoxylate. Glycolate + NAD+ <=> Glyoxylate + NADH + H+ (R00717, EC 1.1.1.29). Catalysed by glycerate dehydrogenase: PSYCG_12375.
  Succinate <=> Succinyl-CoA. Succinyl-CoA + Acetate <=> Acetyl-CoA + Succinate (R10343, EC 2.8.3.18). Catalysed by succinyl-CoA:acetate CoA-transferase: PSYCG_06425.
  Fumarate + Acetoacetate <=> 4-Fumarylacetoacetate. Acetoacetate + Fumarate <=> 4-Fumarylacetoacetate + H2O (R01364, EC 3.7.1.2). Catalysed by fumarylacetoacetase: PSYCG_08170.
  (S)-Malate <=> Glyoxylate. (S)-Malate + CoA <=> Acetyl-CoA + H2O + Glyoxylate (R00472, EC 2.3.3.9). Catalysed by malate synthase: PSYCG_10235.
  Pyruvate <=> Acetyl-CoA. Pyruvate + CoA + NAD+ <=> Acetyl-CoA + CO2 + NADH + H+ (R00209, EC 1.2.1.104). Catalysed by pyruvate dehydrogenase E1 component: aceE (PSYCG_05495); dihydrolipoyl dehydrogenase: PSYCG_00770, PSYCG_04350; pyruvate dehydrogenase E2 component (dihydrolipoyllysine-residue acetyltransferase): PSYCG_05500.
  Succinate semialdehyde <=> Succinate. Succinate semialdehyde + NAD+ + H2O <=> Succinate + NADH + H+ (R00713, EC 1.2.1.16). Catalysed by succinate-semialdehyde dehydrogenase / glutarate-semialdehyde dehydrogenase: gabD, PSYCG_04590, PSYCG_10130.
  Succinate semialdehyde <=> Succinate. Succinate semialdehyde + NADP+ + H2O <=> Succinate + NADPH + H+ (R00714, EC 1.2.1.16, 1.2.1.79). Catalysed by succinate-semialdehyde dehydrogenase / glutarate-semialdehyde dehydrogenase: gabD, PSYCG_04590, PSYCG_10130.
